Aminobenzoate degradation in Thermoanaerobacter sp. (strain X513)
Subsystem of Path2Models BMID000000141721, a genome-scale metabolic model of Thermoanaerobacter sp. (strain X513). It holds 6 reactions and 3 genes.
The model assigns no subsystems; reactions are grouped by the KEGG pathway of their KEGG reaction, so a group may be only a fragment of its pathway. Arrows are two-way because the pipeline did not curate directions.

1. Benzoyl phosphate phosphohydrolase (MNXR59251_i), EC 3.6.1.7
   H2O + Benzoyl phosphate <=> 2 H(+) + benzoate + phosphate  (intracellular)
   Genes: Thet_1603

2. Acylamide aminohydrolase (MNXR9831_i), EC 3.5.1.13, 3.5.1.4, 3.5.5.1
   H2O + benzamide <=> NH4(+) + benzoate  (intracellular)
   Genes: Thet_1809

3. (S)-3-Hydroxybutanoyl-CoA hydro-lyase (MNXR1863_i), EC 4.2.1.-, 4.2.1.116, 4.2.1.17, 4.2.1.55
   H2O + crotonoyl-CoA(4-) <=> (S)-3-hydroxybutanoyl-CoA(4-)  (intracellular)

4. R05548 (MNXR59877_i), EC 3.1.8.1
   H2O + paraoxon <=> 2 H(+) + diethylphosphate + 4-nitrophenolate  (intracellular)
   Genes: MetaCyc_GHR1_230_MONOMER

5. R05486 (MNXR36186_i)
   H2O + diethylthiophosphate <=> H(+) + diethylphosphate + hydrogen sulfide  (intracellular)

6. R05421 (MNXR16090_i), EC 3.1.8.1
   H2O + parathion <=> 2 H(+) + diethylthiophosphate + 4-nitrophenolate  (intracellular)
   Genes: MetaCyc_GHR1_230_MONOMER

Genes: Thet_1603, Thet_1809, MetaCyc_GHR1_230_MONOMER